KBase model GCF_000967305.2: Phenylalanine metabolism
Organism: Alcaligenes faecalis
13 reactions and 17 genes.
The model file names no subsystems; reactions are grouped by the subsystem or pathway that their identifiers have in BiGG, VMH, KEGG or MetaCyc, so a group may be only a fragment of its pathway.

- H2O + H+ + 2-Phenylacetamide <-> NH3 + PACT in the cytosol. 2-phenylacetamide amidohydrolase (EC 3.5.1.4), encoded by UZ73_RS11895.
- ATP + CoA + PACT -> PPi + AMP + 2 H+ + Phenylacetyl-CoA in the cytosol. Phenylacetate:CoA ligase (EC 6.2.1.30), encoded by paaK [UZ73_RS02225].
- NADH + O2 + H+ + (E)-Cinnamate -> NAD + cis-3-(3-Carboxyethenyl)-3,5-cyclohexadiene-1,2-diol in the cytosol. trans-Cinnamate,NADH:oxygen oxidoreductase (2,3-hydroxylating) (EC 1.14.12.19), encoded by hcaE [UZ73_RS04210] or hcaF [UZ73_RS04215].
- NAD + cis-3-(3-Carboxyethenyl)-3,5-cyclohexadiene-1,2-diol <-> NADH + H+ + 2,3-dihydroxicinnamic acid in the cytosol. (2E)-3-(cis-5,6-dihydroxycyclohexa-1,3-dien-1-yl)prop-2-enoate:NAD+ oxidoreductase (EC 1.3.1.87), encoded by hcaB [UZ73_RS04225].
- NADH + O2 + H+ + Phenylpropanoate -> NAD + cis-3-(3-carboxyethyl)-3,5-cyclohexadiene-1,2-diol in the cytosol. 3-phenylpropanoate,NADH:oxygen oxidoreductase (2,3-hydroxylating) (EC 1.14.12.19), encoded by hcaE [UZ73_RS04210] or hcaF [UZ73_RS04215] or hcaC [UZ73_RS04220].
- NAD + cis-3-(3-carboxyethyl)-3,5-cyclohexadiene-1,2-diol <-> NADH + H+ + 2,3-Dihydroxyphenylpropanoate in the cytosol. 3-(cis-5,6-dihydroxycyclohexa-1,3-dien-1-yl)propanoate:NAD+ oxidoreductase (EC 1.3.1.87), encoded by hcaB [UZ73_RS04225].
- H2O + 2-Hydroxy-6-oxonona-2,4-diene-1,9-dioate -> Succinate + H+ + Oxopent-4-enoate in the cytosol. 2-Hydroxy-6-oxonona-2,4-diene-1,9-dioate succinylhydrolase (EC 3.7.1.-, 3.7.1.14), encoded by UZ73_RS04240.
- H2O + Oxopent-4-enoate -> 4-Hydroxy-2-oxovalerate in the cytosol. 2-oxopent-4-enoate hydratase (EC 4.2.1.80), encoded by mhpD [UZ73_RS04245].
- Pyruvate + Acetaldehyde <-> 4-Hydroxy-2-oxovalerate in the cytosol. 4-hydroxy-2-oxopentanoate pyruvate-lyase (acetaldehyde-forming) (EC 4.1.3.39), encoded by dmpG [UZ73_RS04255].
- H2O + 2-Hydroxy-6-ketononatrienedioate -> H+ + Fumarate + Oxopent-4-enoate in the cytosol. 2-hydroxy-6-ketononotrienedioate hydrolase (EC 3.7.1.-, 3.7.1.14), encoded by UZ73_RS04240.
- NAD + 4 H+ + (3S)-3-Hydroxyadipyl-CoA <-> NADH + 3-Oxoadipyl-CoA in the cytosol. (S)-3-hydroxyacyl-CoA:NAD+ oxidoreductase (EC 1.1.1.157, 1.1.1.35), encoded by UZ73_RS08810 and UZ73_RS16575 and UZ73_RS12195 and UZ73_RS11105.
- 2-Oxoglutarate + L-Phenylalanine <-> L-Glutamate + Phenylpyruvate in the cytosol. L-Phenylalanine:2-oxoglutarate aminotransferase (EC 2.6.1.1, 2.6.1.5, 2.6.1.57), encoded by (UZ73_RS11505 and UZ73_RS16955) or hisC [UZ73_RS01905] or UZ73_RS16955.
- O2 + Phenylpyruvate -> CO2 + 2-Hydroxyphenylacetate in the cytosol. Phenylpyruvate:oxygen oxidoreductase (hydroxylating,decarboxylating) (EC 1.13.11.27), encoded by hppD [UZ73_RS04660].

Genes: hcaB, UZ73_RS11895, hppD, hcaE, hcaF, hcaC, UZ73_RS04240, paaK, UZ73_RS08810, UZ73_RS16575, UZ73_RS12195, UZ73_RS11105, dmpG, mhpD, UZ73_RS11505, UZ73_RS16955, hisC